One subsystem of Lactobacillus johnsonii strain UBA1153 (Tjmoutinho/Lactobacillus), a genome-scale metabolic model of Lactobacillus johnsonii: 8 reactions and 7 genes.
The model file names no subsystems; reactions are grouped by the subsystem or pathway that their identifiers have in BiGG, VMH, KEGG or MetaCyc, so a group may be only a fragment of its pathway.

reaction | equation | compartment | EC | gene rule | PMID
Nicotinamide amidohydrolase | H2O + Nicotinamide → NH3 + Niacin | cytosol | 3.5.1.19, 3.5.1.4 | 33959_._344_._peg_._1121 | -
Nicotinate D-ribonucleotide:diphosphate phosphoribosyltransferase | PPi + Nicotinate ribonucleotide ⇌ PRPP + Niacin | cytosol | 2.4.2.11 | 33959_._344_._peg_._1425 | -
Nicotinate-nucleotide:pyrophosphate phosphoribosyltransferase (carboxylating) | H+ + PRPP + Quinolinate → CO2 + PPi + Nicotinate ribonucleotide | cytosol | 2.4.2.19 | 33959_._344_._peg_._182 | -
ATP:nicotinamide-nucleotide adenylyltransferase | ATP + Nicotinate ribonucleotide ⇌ PPi + Deamido-NAD | cytosol | 2.7.7.1, 2.7.7.18 | 33959_._344_._peg_._862 or 33959_._344_._peg_._862 | -
deamido-NAD+:ammonia ligase (AMP-forming) | ATP + NH3 + Deamido-NAD → NAD + PPi + AMP + 2 H+ | cytosol | 6.3.1.5, 6.3.5.1 | 33959_._344_._peg_._1426 | -
ATP:N-ribosylnicotinamide 5'-phosphotransferase | ATP + N-Ribosylnicotinamide ⇌ ADP + H+ + Nicotinamide ribonucleotide | cytosol | 2.7.1.22 | 33959_._344_._peg_._1504 | -
ATP:nicotinamide-nucleotide adenylyltransferase | ATP + Nicotinamide ribonucleotide ⇌ NAD + PPi | cytosol | 2.7.7.1, 2.7.7.18 | 33959_._344_._peg_._862 | -
ATP:NAD+ 2'-phosphotransferase | ATP + NAD ⇌ NADP + ADP + H+ | cytosol | 2.7.1.23 | 33959_._344_._peg_._811 | -

Genes: 33959_._344_._peg_._182, 33959_._344_._peg_._1121, 33959_._344_._peg_._862, 33959_._344_._peg_._1425, 33959_._344_._peg_._1504, 33959_._344_._peg_._811, 33959_._344_._peg_._1426

Subsystem: Nicotinate and nicotinamide metabolism